One subsystem of Path2Models BMID000000142628, a genome-scale metabolic model of Helicobacter pylori 83: 19 reactions and 12 genes.
The model assigns no subsystems; reactions are grouped by the KEGG pathway of their KEGG reaction, so a group may be only a fragment of its pathway. Arrows are two-way because the pipeline did not curate directions.

1. CDP-diacylglycerol:L-serine 3-phosphatidyltransferase, EC 2.7.8.8
   H(+) + CMP + 3-sn-phosphatidyl-L-serine <-> a CDP-diacylglycerol + L-serine  (intracellular)
   Genes: HMPREF0462_0435

2. CTP:phosphatidate cytidyltransferase, EC 2.7.7.41
   H(+) + diphosphate(3-) + a CDP-diacylglycerol <-> H(+) + a 1,2-diacylglycerol-3-phosphate + CTP(3-)  (intracellular)
   Genes: HMPREF0462_0270

3. acyl-CoA:1-acyl-sn-glycerol-3-phosphate 2-O-acyltransferase, EC 2.3.1.51
   a 1,2-diacylglycerol-3-phosphate + CoA <-> 1-acyl-sn-glycerol 3-phosphate + acyl-CoA  (intracellular)
   Genes: HMPREF0462_0058

4. acyl-CoA:sn-glycerol-3-phosphate 1-O-acyltransferase, EC 2.3.1.15
   CoA + 1-acyl-sn-glycerol 3-phosphate <-> acyl-CoA + sn-glycerol 3-phosphate(2-)  (intracellular)
   Genes: HMPREF0462_0254 or HMPREF0462_1495

5. sn-Glycerol-3-phosphate:NAD+ 2-oxidoreductase, EC 1.1.1.261, 1.1.1.8, 1.1.1.94
   H(+) + NADH(2-) + glycerone phosphate <-> sn-glycerol 3-phosphate(2-) + NAD(+)  (intracellular)
   Genes: HMPREF0462_1015

6. sn-Glycerol-3-phosphate:NADP+ 2-oxidoreductase, EC 1.1.1.261, 1.1.1.94
   H(+) + NADPH + glycerone phosphate <-> NADP(+) + sn-glycerol 3-phosphate(2-)  (intracellular)
   Genes: HMPREF0462_1015

7. Phosphatidylglycerophosphate phosphohydrolase, EC 3.1.3.27
   H2O + 3-(3-sn-phosphatidyl)-sn-glycerol 1-phosphate <-> sn-glycerol 3-phosphate(2-) + phosphate  (intracellular)
   Genes: HMPREF0462_0673

8. CDP-diacylglycerol:sn-glycerol-3-phosphate 3-phosphatidyltransferase, EC 2.7.8.5
   H(+) + CMP + 3-(3-sn-phosphatidyl)-sn-glycerol 1-phosphate <-> a CDP-diacylglycerol + sn-glycerol 3-phosphate(2-)  (intracellular)
   Genes: HMPREF0462_0491

9. CDP-diacylglycerol phosphatidylhydrolase, EC 3.6.1.26
   H2O + a CDP-diacylglycerol <-> 2 H(+) + a 1,2-diacylglycerol-3-phosphate + CMP  (intracellular)
   Genes: HMPREF0462_0537

10. ATP:1,2-diacylglycerol 3-phosphotransferase, EC 2.7.1.107
   H(+) + a 1,2-diacylglycerol-3-phosphate + ADP <-> ATP + 1,2-diacyl-sn-glycerol  (intracellular)
   Genes: HMPREF0462_0762

11. 1,2-diacyl-sn-glycerol 3-phosphate phosphohydrolase, EC 3.1.3.4, 3.1.3.81
   1,2-diacyl-sn-glycerol + phosphate <-> a 1,2-diacylglycerol-3-phosphate + H2O  (intracellular)
   Genes: HMPREF0462_0762

12. CTP:1,2-diacyl-sn-glycerol 3-phosphotransferase, EC 2.7.1.174
   H(+) + a 1,2-diacylglycerol-3-phosphate + CDP <-> 1,2-diacyl-sn-glycerol + CTP(3-)  (intracellular)
   Genes: HMPREF0462_0762

13. L-1-phosphatidylethanolamine:L-serine phosphatidyltransferase, EC 2.7.8.29
   ethanolamine + 3-sn-phosphatidyl-L-serine <-> sn-glycero-3-phosphoethanolamine zwitterion + L-serine  (intracellular)
   Genes: HMPREF0462_0049

14. Phosphatidylethanolamine 2-acylhydrolase, EC 3.1.1.4
   H2O + sn-glycero-3-phosphoethanolamine zwitterion <-> H(+) + fatty acid anion + 1-acyl-sn-glycero-3-phosphoethanolamine  (intracellular)
   Genes: HMPREF0462_0920

15. Phosphatidylcholine 1-acylhydrolase, EC 3.1.1.32
   H(+) + 2-acylglycerophosphocholine + fatty acid anion <-> H(+) + a 1,2-diacyl-sn-glycero-3-phosphocholine + H2O  (intracellular)
   Genes: HMPREF0462_0920

16. Phosphatidylcholine 2-acylhydrolase, EC 3.1.1.4
   H(+) + fatty acid anion + 1-acylglycerophosphocholine <-> H(+) + a 1,2-diacyl-sn-glycero-3-phosphocholine + H2O  (intracellular)
   Genes: HMPREF0462_0920

17. Phosphatidylserine 1-acylhydrolase, EC 3.1.1.32
   H2O + 3-sn-phosphatidyl-L-serine <-> 2-acyl-sn-glycero-3-phosphoserine + fatty acid anion  (intracellular)
   Genes: HMPREF0462_0920

18. Phosphatidylethanolamine 1-acylhydrolase, EC 3.1.1.32
   H2O + sn-glycero-3-phosphoethanolamine zwitterion <-> H(+) + fatty acid anion + 2-acyl-sn-glycero-3-phosphoethanolamine  (intracellular)
   Genes: HMPREF0462_0920

19. Phsophatidyl-L-serine carboxy-lyase, EC 4.1.1.65
   H(+) + 3-sn-phosphatidyl-L-serine <-> CO(2) + sn-glycero-3-phosphoethanolamine zwitterion  (intracellular)
   Genes: HMPREF0462_0049

Genes: HMPREF0462_0435, HMPREF0462_0058, HMPREF0462_0254, HMPREF0462_1495, HMPREF0462_0762, HMPREF0462_0920, HMPREF0462_1015, HMPREF0462_0673, HMPREF0462_0270, HMPREF0462_0049, HMPREF0462_0537, HMPREF0462_0491

Subsystem: Glycerophospholipid metabolism